A KEGG organism pathway
Organism: Nocardia farcinica NCTC11134 (Prokaryotes > Bacteria > Actinomycetota > Nocardia)
Derived from the reference map by orthology, which does not show that the pathway is active here.
Only part of this genome's gene assignments is listed here.

Reaction sequence 1:
1. Decaprenol phosphate + UDP-N-acetyl-D-glucosamine => GlcNAc-pyrophosphoryldecaprenol. UDP-N-acetyl-D-glucosamine + Decaprenol phosphate <=> UMP + GlcNAc-pyrophosphoryldecaprenol (R12075, EC 2.7.8.35). Catalysed by UDP-GlcNAc:undecaprenyl-phosphate/decaprenyl-phosphate GlcNAc-1-phosphate transferase: wecA (ERS450000_03054).
2. GlcNAc-pyrophosphoryldecaprenol + dTDP-L-rhamnose => Rhamnosyl-N-acetyl-glucosaminyl-decaprenyl diphosphate. dTDP-L-rhamnose + GlcNAc-pyrophosphoryldecaprenol <=> dTDP + Rhamnosyl-N-acetyl-glucosaminyl-decaprenyl diphosphate (R12077, EC 2.4.1.289). Catalysed by N-acetylglucosaminyl-diphospho-decaprenol L-rhamnosyltransferase: wbbL_1 (ERS450000_01716), wbbL_3 (ERS450000_05291).
3. Rhamnosyl-N-acetyl-glucosaminyl-decaprenyl diphosphate + UDP-alpha-D-galactofuranose => Glycolipid 3. UDP-alpha-D-galactofuranose + Rhamnosyl-N-acetyl-glucosaminyl-decaprenyl diphosphate <=> UDP + Glycolipid 3 (R12078, EC 2.4.1.287). Catalysed by rhamnopyranosyl-N-acetylglucosaminyl-diphospho-decaprenol beta-1,3/1,4-galactofuranosyltransferase: glfT1 (ERS450000_04021).
4. Glycolipid 3 => Glycolipid 4. UDP-alpha-D-galactofuranose + Glycolipid 3 <=> UDP + Glycolipid 4 (R12079, EC 2.4.1.287). Catalysed by rhamnopyranosyl-N-acetylglucosaminyl-diphospho-decaprenol beta-1,3/1,4-galactofuranosyltransferase: glfT1.
5. Glycolipid 4 => Glycolipid 5. UDP-alpha-D-galactofuranose + Glycolipid 4 <=> UDP + Glycolipid 5 (R12080, EC 2.4.1.288). Catalysed by galactofuranosylgalactofuranosylrhamnosyl-N-acetylglucosaminyl-diphospho-decaprenol beta-1,5/1,6-galactofuranosyltransferase: glfT2_2 (ERS450000_04024), glfT2_3 (ERS450000_04062).

Further reactions:
- AGP + Trehalose monomycolate => mAGP. Trehalose monomycolate + AGP <=> alpha,alpha-Trehalose + mAGP (R13278, EC 2.3.1.-). Catalysed by diacylglycerol O-acyltransferase / trehalose O-mycolyltransferase / mycolyltransferase Ag85: fbpA_1 (ERS450000_00072), fbpA_2 (ERS450000_00834), fbpB (ERS450000_01047), fbpA_3 (ERS450000_01584), fbpA_4 (ERS450000_01722), fbpC_1 (ERS450000_03404), fbpC_2 (ERS450000_04056), fbpC_3 (ERS450000_04057), fbpC_4 (ERS450000_04058), fbpA_8 (ERS450000_05377).

Other genes on the map:
- embC_3 (ERS450000_04047): arabinosyltransferase B [K11386; EC 2.4.2.-]
- aftA (ERS450000_04043): Arabinofuranosyltransferase AftA [K13686; EC 2.4.2.46]
- ERS450000_00166: Protein of uncharacterised function (DUF2029) [K16647; EC 2.4.2.47]
- ERS450000_04392: Domain of uncharacterised function (DUF3367) [K16648; EC 2.4.2.-]
- msrR_2 (ERS450000_05289): cell wall biosynthesis protein [K27775]

The pathway described above: Arabinogalactan biosynthesis - Mycobacterium - Nocardia farcinica NCTC11134
KEGG pathway nfr00572
Class: Metabolism > Glycan biosynthesis and metabolism

Just like lipoarabinomannan (map00571), arabinogalactan (AG) is a major heteropolysaccharide found on the mycobacterium cell wall. AG consists of a linear galactan chain of galactofuranosyl (Galf) residues covalently connected to peptidoglycan (PG), with branches of three similar arabinan chains comprising arabinofuranosyl (Araf) residues. The non-reducing ends of arabinans are often covalently attached to the long fatty acids of mycolic acids. Thus, the covalently linked network of PG and mycolylated AG, termed the mycolyl-arabinogalactan-peptidoglycan (mAGP) complex, forms an exceptionally robust cell wall and provides a permeability barrier to antibiotics.

Modules complete in this genome:
- Galactofuranan biosynthesis, decaprenyl phosphate + UDP-GlcNAc (+ dTDP-Rha/UDP-Galf) => GL-5 (M00888)
